A KEGG organism pathway
Organism: Faecalibacterium duncaniae JCM 31915 (Prokaryotes > Bacteria > Clostridia > Faecalibacterium)
Genes are placed on KEGG's reference pathway by orthology. The organism may not use every step.

## Genes
- GXM22_07970: endonuclease III [K10773; EC 3.2.2.-, 4.2.99.18]
- GXM22_02075: A/G-specific adenine glycosylase [K03575; EC 3.2.2.31]
- GXM22_14590: DNA-3-methyladenine glycosylase I [K01246; EC 3.2.2.20]
- GXM22_09385: uracil-DNA glycosylase [K21929; EC 3.2.2.27]
- xth (GXM22_02770): exodeoxyribonuclease III [K01142; EC 3.1.11.2]
- GXM22_03825: TIM barrel protein [K01151; EC 3.1.21.2]
- polA (GXM22_10980): DNA polymerase I [K02335; EC 2.7.7.7]
- recJ (GXM22_04985): single-stranded-DNA-specific exonuclease RecJ [K07462; EC 3.1.-.-]
- ligA (GXM22_07715): NAD-dependent DNA ligase LigA [K01972; EC 6.5.1.2]

This pathway is Base excision repair - Faecalibacterium duncaniae JCM 31915.
KEGG pathway fdu03410
Class: Genetic Information Processing > Replication and repair
